1437008.3 (emmamglass/Bacterial_Pathogens_GENRE_Database), a genome-scale metabolic model of Streptococcus pyogenes STAB1102: subsystems with one or two reactions
The model file names no subsystems; reactions are grouped by the subsystem or pathway that their identifiers have in BiGG, VMH, KEGG or MetaCyc, so a group may be only a fragment of its pathway.
Gene identifiers with a prefix, such as noa:BKM31_32915, appear to be sequence matches in KEGG and can belong to other species.

Cyanoamino acid metabolism
1. (R)-Prunasin beta-D-glucohydrolase, EC 3.2.1.118
   H2O + (R)-Prunasin <-> Mandelonitrile + ALPHA-D-GLUCOSE  (cytosol)
   Genes: noa:BKM31_32915
2. amygdalin beta-glucosidase, EC 3.2.1.117
   (R)-Prunasin + ALPHA-D-GLUCOSE <-> (R)-Amygdalin + H2O  (cytosol)
   Genes: noa:BKM31_32915

Phenylpropanoid biosynthesis
1. Beta-D-Glucosyl-2-Coumarinate Glucohydrolase, EC 3.2.1.21
   beta-D-Glucosyl-2-coumarinate + H2O <-> beta-D-Glucose + 2-Coumarinate  (cytosol)
   Genes: noa:BKM31_32915
2. S-Adenosyl-L-Methionine:Caffeoyl-Coa 3-O-Methyltransferase, EC 2.1.1.104
   5-Hydroxyferuloyl-CoA + S-Adenosyl-L-methionine <-> Sinapoyl-CoA + S-Adenosyl-homocysteine + H+  (cytosol)
   Genes: bsto:C0V70_03435

Ascorbate and aldarate metabolism
1. rxn07486, EC 2.7.1.69
   L-Ascorbate + Protein N-pros-phosphohistidine <-> L-Ascorbate 6-phosphate + Protein histidine  (cytosol)
   Genes: spy:SPy_1950 or spj:MGAS2096_Spy1687 or vpn:A21D_03954 or spy:SPy_0175 or soz:Spy49_1610c or stz:SPYALAB49_000185 or spy:SPy_0176 or pih:UB51_09680
2. L-ascorbate 6-phosphate lactonase, EC 3.1.1.-
   H2O + L-Ascorbate 6-phosphate <-> 3-keto-L-gulonate-6-phosphate  (cytosol)
   Genes: spi:MGAS10750_Spy0162

Arachidonic acid metabolism
1. Glutathione: 15-HPETE oxidoreductase, EC 1.11.1.9
   15(S)-HPETE + 2 GSH -> Oxidized glutathione + 15(S)-HETE + H2O  (cytosol)
   Genes: hyz:AXW84_14840 or sph:MGAS10270_Spy0497
2. Glutathione: 5-HPETE oxidoreductase, EC 1.11.1.9
   5(S)-HPETE + 2 GSH -> 5-HETE + H2O + Oxidized glutathione  (cytosol)
   Genes: hyz:AXW84_14840 or sph:MGAS10270_Spy0497

Taurine and hypotaurine metabolism
1. Acetyl-Coa:Phosphate Acetyltransferase, EC 2.3.1.8
   Phosphate + Acetyl-CoA <-> Acetylphosphate + CoA  (cytosol)
   Genes: sps:SPs0988
2. Acetate Kinase (Ec:2.7.2.1), EC 2.7.2.15
   ATP + Acetate <-> ADP + Acetylphosphate  (cytosol)
   Genes: spj:MGAS2096_Spy0097 or achr:C2U31_11105

Biosynthesis of unsaturated fatty acids
1. rxn07573, EC 1.1.1.-
   3-Oxostearoyl-CoA + NADPH + H+ <-> 3-Hydroxystearoyl-CoA + NADP  (cytosol)
   Genes: spy:SPy_1749 or spb:M28_Spy0348

Styrene degradation
1. Acrylamidase, EC 3.5.1.4
   Acrylamide + H2O -> Acrylate + NH3  (cytosol)
   Genes: vei:Veis_0353 or lagg:B0E33_10030 or spg:SpyM3_0618 or spyh:L897_08485
2. rxn03704, EC 1.13.11.2
   3-Vinylcatechol + O2 -> 2-Hydroxy-6-oxoocta-2,4,7-trienoate + H+  (cytosol)
   Genes: spyh:L897_08885 or too:C7K38_03785

Tryptophan metabolism
1. Indole Acetamide Hydrolase, EC 3.5.1.4
   Indole-3-acetamide + H2O -> Indoleacetate + NH3  (cytosol)
   Genes: vei:Veis_0353 or lagg:B0E33_10030 or spg:SpyM3_0618 or spyh:L897_08485
2. 2-Aminomuconate Aminohydrolase, EC 3.5.99.5
   o-Aminomuconate + H2O -> NH3 + 4-Oxalocrotonate  (cytosol)
   Genes: lyt:DWG18_05825

Citrate cycle (TCA cycle)
1. Complex_II, EC 1.3.5.1
   Succinate + Q <-> Fumarate + QH2  (cytosol)
   Genes: kin:AB182_14430 or lpd:AYR62_15150

superpathway of seleno-compound metabolism
1. O3-Acetyl-L-serine acetate-lyase (adding hydrogen sulfide), EC 2.5.1.47
   O-Acetyl-L-serine + Selenide <-> Selenocysteine + Acetate  (cytosol)
   Genes: spy:SPy_1618

Retinol metabolism
1. all-trans-13,14-dihydroretinol:acceptor 13,14-oxidoreductas, EC 1.3.99.23
   13,14-Dihydroretinol + A <-> Retinol + AH2  (cytosol)
   Genes: msj:MSSAC_0105
2. Retinol Dehydrogenase, EC 1.1.1.1, 1.1.1.105
   Retinol + NAD <-> Retinal + NADH + H+  (cytosol)
   Genes: anp:FK178_02555 or spyh:L897_00370 or std:SPPN_10495

glycerol degradation V
1. Phosphoenolpyruvate:glycerone phosphotransferase, EC 2.7.1.121
   Glycerone + Phosphoenolpyruvate -> Glycerone-phosphate + Pyruvate  (cytosol)
   Genes: mpro:BJP34_00205 or seq:SZO_05670 or oan:Oant_4071 or cai:Caci_1098

Sphingolipid metabolism
1. Sulfatide sulfohydrolase, EC 3.1.6.1, 3.1.6.8
   Sulfatide + H2O <-> Cerebroside + Sulfate + H+  (cytosol)
   Genes: vir:X953_15095
2. R06099, EC 3.2.1.23
   LacCer + H2O <-> alpha-D-Galactose + Glucocerebroside  (cytosol)
   Genes: spyh:L897_06485

Steroid hormone biosynthesis
1. Estrone 3-sulfate sulfohydrolase, EC 3.1.6.1, 3.1.6.2
   Estrone 3-sulfate + H2O -> Estrone + Sulfate + H+  (cytosol)
   Genes: vir:X953_15095

pyruvate fermentation to acetate and lactate I
1. Pyruvate Dehydrogenase, EC 1.2.1.-, 1.2.1.M10, 1.2.4.1
   NAD + CoA + Pyruvate <-> NADH + CO2 + Acetyl-CoA  (cytosol)
   Genes: stg:MGAS15252_0782 or spz:M5005_Spy0752 or spm:spyM18_1009 or spyh:L897_03930

superpathway of cytosolic glycolysis (plants), pyruvate dehydrogenase and TCA cycle
1. 2-Oxoglutarate dehydrogenase complex, EC 1.2.1.M9, 1.2.4.2, 1.8.1.4
   NAD + CoA + 2-Oxoglutarate <-> Succinyl-CoA + NADH + CO2  (cytosol)
   Genes: stg:MGAS15252_0782

Lipoic acid metabolism
1. ATP:lipoate adenylyltransferase, EC 2.7.7.63
   (R)-Lipoic acid + ATP -> PPi + Lipoyl-AMP  (cytosol)
   Genes: spm:spyM18_1166 or spy:SPy_1033 or plh:VT85_09320
2. rxn07585, EC 2.7.7.63
   Lipoyl-AMP + Apoprotein <-> Protein N6-(lipoyl)lysine + AMP + 2 H+  (cytosol)
   Genes: spm:spyM18_1166 or spy:SPy_1033 or plh:VT85_09320

Penicillin and cephalosporin biosynthesis
1. Penicillin hydrolase, EC 3.5.2.6
   Penam + H2O <-> Penicilloic acid + H+  (cytosol)
   Genes: sdg:SDE12394_07530 or sph:MGAS10270_Spy0010

Glycosphingolipid biosynthesis - ganglio series
1. N-Acetyl-D-galactosaminyl-(N-acetylneuraminyl)-D-galactosyl-D- glucosylceramide N-acetylhexosaminohydrolase, EC 3.2.1.52
   GM2 + H2O <-> GM3 + N-Acetyl-beta-D-galactosamine  (cytosol)
   Genes: fbe:FF125_09250 or stv:V470_10735

Zeatin biosynthesis
1. delta2-isopentenyl-diphosphate:tRNA isopentenyltransferase, EC 2.5.1.75
   tRNA + DMAPP <-> tRNA containing 6-isopentenyladenosine + PPi  (cytosol)
   Genes: spm:spyM18_0978

Biosynthesis of ansamycins
1. 1-deoxy-1-imino-D-erythrose 4-phosphate synthase, EC 2.2.1.1
   Aminofructose 6-phosphate + ribose-5-phosphate <-> Iminoerythrose 4-phosphate + Sedoheptulose7-phosphate  (cytosol)
   Genes: spg:SpyM3_1462 or apv:Apar_0129

Carbon fixation in photosynthetic organisms
1. Transketolase, Putative, EC 2.2.1.1
   D-fructose-6-phosphate + Glyceraldehyde3-phosphate <-> D-Xylulose5-phosphate + D-Erythrose4-phosphate  (cytosol)
   Genes: spg:SpyM3_1462 or apv:Apar_0129
2. Sedoheptulose 1,7-Bisphosphate D-Glyceraldehyde-3-Phosphate-Lyase, EC 4.1.2.-, 4.1.2.13
   Glycerone-phosphate + D-Erythrose4-phosphate <-> Sedoheptulose 1,7-bisphosphate  (cytosol)
   Genes: stg:MGAS15252_1451

Lipopolysaccharide biosynthesis
1. CTP:3-deoxy-D-manno-octulosonate cytidylyltransferase, EC 2.7.7.38
   KDO + CTP -> CMP-KDO + PPi + H+  (cytosol)
   Genes: lyj:FKV23_08795

lactose degradation II
1. 3-Ketolactose Hydrolase, EC 3.2.1.23
   3-Ketolactose + H2O <-> 3-Keto-beta-D-galactose + beta-D-Glucose  (cytosol)
   Genes: spyh:L897_06485

Biosynthesis of vancomycin group antibiotics
1. rxn04482
   FMN + (S)-4-Hydroxymandelate <-> FMNH2 + 4-Hydroxybenzoylformate  (cytosol)
   Genes: noe:CLI64_13360

Naphthalene degradation
1. Alcohol:Nad+ Oxidoreductase, EC 1.1.1.1
   (2-Naphthyl)methanol + NAD <-> 2-Naphthaldehyde + NADH + H+  (cytosol)
   Genes: spyh:L897_00370 or std:SPPN_10495 or stz:SPYALAB49_000069
2. 1-Hydroxymethylnaphthalene:Nad+ Oxidoreductase, EC 1.1.1.1
   1-Naphthalenemethanol + NAD <-> 1-Naphthaldehyde + NADH + H+  (cytosol)
   Genes: spyh:L897_00370 or std:SPPN_10495 or stz:SPYALAB49_000069

Tyrosine metabolism
1. 3,4-Dihydroxyphenylglycolaldehyde Reductase, EC 1.1.1.1
   3,4-Dihydroxymandelaldehyde + NADH + H+ <-> 3,4-Dihydroxyphenylethyleneglycol + NAD  (cytosol)
   Genes: spyh:L897_00370 or std:SPPN_10495 or stz:SPYALAB49_000069

molybdenum cofactor biosynthesis
1. Adenylyl-Molybdopterin:Molybdate Molybdate Transferase (Amp-Forming), EC 2.10.1.1
   Molybdate + 5'-O-{[({[(5aR,8R,9aR)-2-amino-4-oxo-6-sulfanyl-7-sulfido-3,5,5a,8,9a,10-hexahydro-4H-pyrano[3,2-g]pteridin-8-yl]methoxy}phosphinato)oxy]phosphinato}adenosine + H+ <-> Mo-molybdopterin + H2O + AMP  (cytosol)
   Genes: iva:Isova_2221 or aai:AARI_04680

citrate lyase activation
1. Atp:3'-Dephospho-Coa 5-Triphosphoribosyltransferase, EC 2.4.2.52, 2.7.8.25
   ATP + Dephospho-CoA <-> 2'-(5''-triphosphoribosyl)-3'-dephospho-CoA + Adenine  (cytosol)
   Genes: spb:M28_Spy0871 or auh:AWM75_07060 or lpse:FGL85_07390

Caprolactam degradation
1. epsilon-Caprolactone lactonohydrolase, EC 3.1.1.-, 3.1.1.17
   2-Oxepanone + H2O -> 6-Hydroxyhexanoate + H+  (cytosol)
   Genes: sequ:Q426_07040 or spz:M5005_Spy1069

trehalose degradation I (low osmolarity)
1. R06113, EC 3.2.1.122, 3.2.1.93
   H2O + Trehalose 6-phosphate <-> beta-D-Glucose + beta-D-Glucose 6-phosphate  (cytosol)
   Genes: spj:MGAS2096_Spy1816

N-Glycan biosynthesis
1. GDPmannose:dolichyl-phosphate O-beta-D-mannosyltransferase, EC 2.4.1.83
   GDP-mannose + Dolichyl phosphate + H+ <-> Dolichyl phosphate D-mannose + GDP  (cytosol)
   Genes: asul:DFR86_08070 or msub:BK009_05120 or siy:YG5714_2253 or psf:PSE_3520

enterobacterial common antigen biosynthesis
1. Udp-N-Acetyl-D-Glucosamine:Undecaprenyl-Phosphate N-Acetyl-D-Glucosamine Phosphotransferase, EC 2.7.8.33
   UDP-N-acetylglucosamine + Undecaprenylphosphate <-> Undecaprenyl diphospho N-acetyl-glucosamine + UMP  (cytosol)
   Genes: spya:A20_0286

Valine, leucine and isoleucine biosynthesis
1. Valine--Pyruvate Aminotransferase, EC 2.6.1.66
   Pyruvate + L-Valine <-> L-Alanine + 3-Methyl-2-oxobutanoate  (cytosol)
   Genes: spf:SpyM50332
2. Acetyl-Coa:3-Methyl-2-Oxobutanoate C-Acetyltransferase (Thioester-Hydrolysing, Carboxymethyl-Forming), EC 2.3.3.13, 4.1.3.12
   H2O + Acetyl-CoA + 3-Methyl-2-oxobutanoate -> 2-Isopropylmalate + CoA + H+  (cytosol)

beta-Alanine metabolism
1. 3-Hydroxypropionyl-CoA hydro-lyase, EC 4.2.1.116, 4.2.1.17
   3-Hydroxypropanoyl-CoA <-> Acrylyl-CoA + H2O  (cytosol)
   Genes: dex:HWD60_13890

unsaturated, even numbered fatty acid beta-oxidation
1. Atech2, EC 4.2.1.119, 4.2.1.17, 4.2.1.55
   3-Hydroxybutanoyl-CoA <-> H2O + Crotonyl-CoA  (cytosol)
   Genes: dex:HWD60_13890

cyanate degradation
1. Carbonic acid hydro-lyase, EC 4.2.1.1
   H+ + H2CO3 <-> H2O + CO2  (cytosol)
   Genes: spm:spyM18_0221

Biotin metabolism
1. Biotin:CoA ligase (AMP-forming), EC 6.2.1.11, 6.3.4.10, 6.3.4.11
   BIOT + ATP -> Biotinyl-5-AMP + PPi  (cytosol)
   Genes: spy:SPy_1362
2. Biotinyl-5'-AMP:apo-[carboxylase] ligase (AMP-forming), EC 6.3.4.10, 6.3.4.11, 6.3.4.15
   Apo-[carboxylase] + Biotinyl-5-AMP <-> AMP + 2 H+ + Holo-[carboxylase]  (cytosol)
   Genes: spy:SPy_1362

superpathway of coenzyme A biosynthesis III (mammals)
1. type III pantothenate kinase, EC 2.7.1.33
   ADP + H+ -> ATP + PAN  (cytosol)

fatty acid salvage
1. octanoyl-CoA:malonyl-[acyl-carrier protein] C-heptanoyltransferase (decarboxylating, CoA-forming), EC 2.3.1.207
   Octanoyl-CoA + Malonyl-acyl-carrierprotein- <-> CoA + CO2 + 3-oxodecanoyl-acp  (cytosol)

peptidoglycan biosynthesis II (staphylococci)
1. RXN-11065, EC 3.4.16.4
   2 [N-acetylglucosamine-N-acetylmuramoyl-L-alanyl-D-glutamyl-L-lysyl-(Gly5)-D-alanyl-D-alanine]2 diphospho-undecaprenyl + 3 H2O -> N-acetylglucosamine--N-acetylmuramoyl-(tetrapeptide) diphospho-undecaprenol dimer with D,D cross-link (S. aureus) + 4 D-Alanine + Bactoprenyl diphosphate  (cytosol)
2. rxn44448_c
   2 [N-acetylglucosamine-N-acetylmuramoyl-L-alanyl-D-glutamyl-L-lysyl-(Gly5)-D-alanyl-D-alanine]2 diphospho-undecaprenyl <-> D-Alanine + N-acetylglucosamine--N-acetylmuramoyl-(tetrapeptide) diphospho-undecaprenol dimer with D,D cross-link (S. aureus)  (cytosol)

6'-dechloromelleolide F biosynthesis
1. rxn43925_c
   Acetyl-CoA + 3 H+ + 3 Malonyl-CoA + ACP <-> H2O + 4 CoA + 3 CO2  (cytosol)

L-proline biosynthesis II (from arginine)
1. L-Citrulline N5-carbamoyldihydrolase, EC 3.5.1.20
   H2O + 2 H+ + Citrulline <-> CO2 + NH3 + Ornithine  (cytosol)

rubber biosynthesis
1. Farnesyl Diphosphate:Isopentenyl Diphosphate Farnesyl Cistransferase, EC 2.5.1.-
   Isopentenyldiphosphate + Farnesyldiphosphate -> trans,trans,cis-Geranylgeranyl diphosphate + PPi + H+  (cytosol)

poly(ribitol phosphate) wall teichoic acid biosynthesis I (B. subtilis)
1. Udp-N-Acetyl-D-Mannosamine:N-Acetyl-Beta-D-Glucosaminyldiphosphoundecaprenol Beta-1,4-N-Acetylmannosaminyltransferase, EC 2.4.1.187
   Undecaprenyl diphospho N-acetyl-glucosamine + UDP-N-acetyl-D-mannosamine <-> N-Acetyl-beta-D-mannosaminyl-1,4-N-acetyl-D- glucosaminyldiphosphoundecaprenol + UDP  (cytosol)

salicylate degradation III
1. Salicylate Carboxy-Lyase, EC 4.1.1.91
   H+ + SALC -> CO2 + Phenol  (cytosol)

oleate biosynthesis III (cyanobacteria)
1. glycerol-3-phosphate acyltransferase (C18:0)
   Glycerol-3-phosphate + Stearoyl-[acyl-carrier protein] <-> ACP + 1-octadecanoyl-sn-glycerol 3-phosphate  (cytosol)

hydrogen sulfide biosynthesis II (mammalian)
1. rxn45238_c
   L-Cysteine <-> H2S + (2R)-2-azaniumyl-4-{[(2R)-2-azaniumyl-2-carboxylatoethyl]sulfanyl}butanoate  (cytosol)

lovastatin biosynthesis
1. Acyl-Coa:Malonyl-Coa C-Acyltransferase (Decarboxylating, Oxoacyl- And Enoyl-Reducing, Thioester-Hydrolysing), EC 2.3.1.161
   11 NADPH + S-Adenosyl-L-methionine + Acetyl-CoA + 18 H+ + 8 Malonyl-CoA -> 6 H2O + 11 NADP + 9 CoA + 8 CO2 + S-Adenosyl-homocysteine + Dihydromonacolin L  (cytosol)

1,3-propanediol biosynthesis (engineered)
1. D-glucose transport in via proton symport
   D-Glucose [extracellular] + H+ [extracellular] <-> D-Glucose [cytosol] + H+ [cytosol]

archaetidylserine and archaetidylethanolamine biosynthesis
1. rxn45744_c
   16 Oxidized-ferredoxins + (2S)-2,3-bis{[(3R,7R,11R)-3,7,11,15-tetramethylhexadecyl]oxy}propyl phosphate <-> 16 H+ + 2,3-Bis-O-(geranylgeranyl)glycerol 1-phosphate + 16 Reduced-ferredoxins  (cytosol)

hydrogen production I
1. bifurcating [FeFe] hydrogenase, EC 1.12.1.4
   NAD + 2 H2 + 2 Oxidized-ferredoxins <-> NADH + 3 H+ + 2 Reduced-ferredoxins  (cytosol)

nitrogen fixation I (ferredoxin)
1. NITROGENASE-RXN, EC 1.18.6.1
   16 H2O + 16 ATP + N2 + 8 Reduced-ferredoxins <-> 16 ADP + 16 Phosphate + 2 NH3 + 6 H+ + H2 + 8 Oxidized-ferredoxins  (cytosol)